iDT1278_n (alexander-alleman/Azotobactervinelandii_metabolicmodel): Lysine metabolism
Organism: an organism or community that the file does not name
5 reactions and 7 genes.
The model file names no subsystems; reactions are grouped by the subsystem or pathway that their identifiers have in BiGG, VMH, KEGG or MetaCyc, so a group may be only a fragment of its pathway.

1. Piperideine dehydrogenase (PPRDNDH), EC 1.5.1
   NAD+ + 2 H2O + Piperideine -> H+ + NADH + 5-Aminopentanoate  (cytosol)
   Genes: Avin_43420

2. 5-aminopentanoate:2-oxoglutarate aminotransferase (APTNAT), EC 2.6.1.48
   2-Oxoglutarate + 5-Aminopentanoate <-> L-Glutamate + 5-Oxopentanoate  (cytosol)
   Genes: Avin_46670

3. Glutarate-semialdehyde:NAD+ oxidoreductase (OXPTNDH), EC 1.2.1.20
   NAD+ + H2O + 5-Oxopentanoate <-> 2 H+ + NADH + Glutarate  (cytosol)
   Genes: Avin_18440 or Avin_32220 or Avin_49080

4. Glutaryl-CoA synthetase (GLCOAS), EC 6.2.1.6
   ATP + CoA + Glutarate -> ADP + Phosphate + Glutaryl-CoA mitochondria  (cytosol)
   Genes: Avin_29730

5. Glutaryl-CoA dehydrogenase (citosol) (GLUTCOADHc), EC 1.3.8.6, 1.3.99.7
   H+ + FAD + Glutaryl-CoA mitochondria -> FADH2 + Crotonoyl-CoA + CO2  (cytosol)
   Genes: Avin_24930

Genes: Avin_46670, Avin_29730, Avin_18440, Avin_32220, Avin_49080, Avin_43420, Avin_24930